Lysine metabolism in Salmonella enterica subsp enterica serovar Agona str 42 E 09
Subsystem of AGORA2 Salmonella enterica subsp enterica serovar Agona str 42 E 09, a genome-scale metabolic model of Salmonella enterica subsp enterica serovar Agona str 42 E 09, version 2.01. It holds 22 reactions and 24 genes.

reaction | equation | compartment | EC | gene rule | PMID
2-oxodipate:lipoamide 2-oxidoreductase(decarboxylating and acceptor-succinylating) | 2-oxoadipate(2-) + CoA + NAD+ -> CO2 + glutaryl-CoA(5-) + NADH | cytosol | - | WP_024141127.1 | -
Lysine biosynthesis AAA pathway 2/AcetylCoA to Lysine | N2-Acetyl-L-aminoadipyl-delta-phosphate + NADPH -> N2-Acetyl-L-aminoadipate semialdehyde + NADP+ + phosphate | cytosol | - | WP_000799940.1 or WP_001289141.1 or SA42_RS09305 | -
N2-(D-1-carboxylethyl)-L-lysine:NADP+ oxidoreductase (L-lysine-forming) | H2O + Lysopine + NADP+ <-> H+ + L-lysine + NADPH + Pyruvate | cytosol | - | WP_000412193.1 or SA42_RS28770 | -
Lysine 2,3-aminomutase (EC 5.4.3.2) | L-lysine <-> (3S)-3,6-Diaminohexanoate | cytosol | 5.4.3.2 | SA42_RS12335 | -
lysine decarboxylase | H+ + L-lysine -> 1,5-Diaminopentane + CO2 | cytosol | 4.1.1.18 | (WP_001278580.1 or WP_000978690.1) or SA42_RS24640 or SA42_RS23930 | -
Cadaverine aminotranferase | 1,5-Diaminopentane + 2-Oxoglutarate -> L-glutamate + H2O + H+ + Piperideine | cytosol | - | - | -
5-aminopentanoate:2-oxoglutarate aminotransferase | 5-Aminopentanoate + 2-Oxoglutarate <-> L-glutamate + 5-Oxopentanoate | cytosol | 2.6.1.48 | - | -
succinyldiaminopimelate transaminase | 2-Oxoglutarate + N-Succinyl-LL-2,6-diaminoheptanedioate <-> L-glutamate + N-Succinyl-2-L-amino-6-oxoheptanedioate | cytosol | 2.6.1.17 | 1265648.3.498_8.peg | -
glutarate-semialdehyde:NAD+ oxidoreductase | H2O + NAD+ + 5-Oxopentanoate <-> Glutarate + 2 H+ + NADH | cytosol | 1.2.1.20 | - | -
glutaryl-CoA synthetase | ATP + CoA + Glutarate -> ADP + glutaryl-CoA(5-) + phosphate | cytosol | 6.2.1.6 | - | -
Piperideine dehydrogenase | 2 H2O + NAD+ + Piperideine -> 5-Aminopentanoate + H+ + NADH | cytosol | 1.5.1 | - | -
Lysine racemase | L-lysine <-> D-lysine | cytosol | - | SA42_RS25425 or SA42_RS17390 | -
D-2,6-Diaminohexanoic acid 5,6-aminomutase | D-lysine <-> 2,5-Diaminohexanoate | cytosol | - | WP_000045270.1 | -
4-hydroxy-tetrahydrodipicolinate synthase | L-Aspartate 4-semialdehyde + Pyruvate <-> 4-hydroxy-tetrahydrodipicolinate + H2O + H+ | cytosol | - | 1265648.3.1674.peg | -
4-hydroxy-tetrahydrodipicolinate reductase | 4-hydroxy-tetrahydrodipicolinate + H+ + NADH <-> H2O + NAD+ + 2,3,4,5-Tetrahydrodipicolinate | cytosol | - | 1265648.3.4406.peg | -
tetrahydrodipicolinate succinylase | H2O + Succinyl-CoA + 2,3,4,5-Tetrahydrodipicolinate -> CoA + N-Succinyl-2-L-amino-6-oxoheptanedioate | cytosol | 2.3.1.117 | 1265648.3.3694.peg | -
N-acetyl-L,L-diaminopimelate deacetylase | H2O + N6-Acetyl-LL-2,6-diaminoheptanedioate <-> LL-2,6-Diaminoheptanedioate + Acetate | cytosol | 3.5.1.47 | 1265648.3.3959_17.peg | -
diaminopimelate epimerase | LL-2,6-Diaminoheptanedioate <-> meso-2,6-Diaminoheptanedioate | cytosol | 5.1.1.7 | SA42_RS20405 or WP_024141117.1 | -
diaminopimelate decarboxylase | meso-2,6-Diaminoheptanedioate + H+ -> CO2 + L-lysine | cytosol | 4.1.1.20 | 1265648.3.2769_21.peg | -
HMR 6975 | S-Adenosyl-L-methionine + Peptidyl-L-lysine -> Protein N6-Methyl-L-Lysine + S-Adenosyl-L-homocysteine | cytosol | 2.1.1.43 | SA42_RS09975 | -
S-Adenosyl-L-Methionine:Cytochrome-C-L-Lysine N6-Methyltransferase | Protein N6-Methyl-L-Lysine + S-Adenosyl-L-methionine -> Protein N6,N6-dimethyl-L-lysine + S-Adenosyl-L-homocysteine | cytosol | 2.1.1.43 | SA42_RS09975 | -
succinyl-diaminopimelate desuccinylase | H2O + N-Succinyl-LL-2,6-diaminoheptanedioate -> LL-2,6-Diaminoheptanedioate + Succinate | cytosol | 3.5.1.18 | 1265648.3.3215.peg | -